model (chan-csu/OptForce_Bdoh): purine nucleobases degradation I (anaerobic)
Organism: an organism or community that the file does not name
6 reactions and 16 genes.
The model file names no subsystems; reactions are grouped by the subsystem or pathway that their identifiers have in BiGG, VMH, KEGG or MetaCyc, so a group may be only a fragment of its pathway.

reaction | equation | compartment | EC | gene rule | PMID
Xanthine:NAD+ oxidoreductase | H2O + HYXN + NAD <-> H+ + NADH + XAN | several | - | - | -
xanthine:NAD+ oxidoreductase | H2O + NAD + XAN <-> H+ + NADH + Urate | several | - | - | -
Guanine aminohydrolase | H+ + H2O + Guanine <-> NH3 + XAN | several | - | CLAU_0443 | -
5-Formiminotetrahydrofolate ammonia-lyase (cyclizing) | 2 H+ + 5-Formiminotetrahydrofolate <-> NH3 + 5-10-METHENYL-THF-GLU-N | several | - | - | -
Formate:NAD+ oxidoreductase | H+ + NADPH + 2 CO2 + Reduced-2-4Fe-4S-Ferredoxins <-> 2 Formate + NADP + Oxidized-2-4Fe-4S-Ferredoxins | several | - | (CLAU_0080 and CLAU_0081) or (CLAU_0419 and CLAU_0458 and CLAU_0429 and CLAU_0451 and CLAU_0590) or (CLAU_2712 and CLAU_2713 and CLAU_2882 and CLAU_2907) or (CLAU_1539 and CLAU_0997) or (CLAU_3759 and CLAU_3563) | -
rxn02827 | Imidazolone -> Formiminoglycine | several | - | - | -